Cardiolipin Biosynthesis CL(13:0/13:0/i-17:0/i-17:0) (SMP0665931)

Organism: Rattus norvegicus
Category: Metabolite Pathway / Metabolic
Propagated by homology from SMP0225430

Summary
Cardiolipin (CL) is an important component of the inner mitochondrial membrane where it constitutes about 20% of the total lipid composition. It is essential for the optimal function of numerous enzymes that are involved in mitochondrial energy metabolism (Wikipedia). Cardiolipin biosynthesis occurs mainly in the mitochondria, but there also exists an alternative synthesis route for CDP-diacylglycerol that takes place in the endoplasmic reticulum. This second route may supplement this pathway. All membrane-localized enzymes are coloured dark green in the image. First, dihydroxyacetone phosphate (or glycerone phosphate) from glycolysis is used by the cytosolic enzyme glycerol-3-phosphate dehydrogenase [NAD(+)] to synthesize sn-glycerol 3-phosphate. Second, the mitochondrial outer membrane enzyme glycerol-3-phosphate acyltransferase esterifies an acyl-group to the sn-1 position of sn-glycerol 3-phosphate to form 1-acyl-sn-glycerol 3-phosphate (lysophosphatidic acid or LPA). Third, the enzyme 1-acyl-sn-glycerol-3-phosphate acyltransferase converts LPA into phosphatidic acid (PA or 1,2-diacyl-sn-glycerol 3-phosphate) by esterifying an acyl-group to the sn-2 position of the glycerol backbone. PA is then transferred to the inner mitochondrial membrane to continue cardiolipin synthesis. Fourth, magnesium-dependent phosphatidate cytidylyltransferase catalyzes the conversion of PA into CDP-diacylglycerol. Fifth, CDP-diacylglycerol--glycerol-3-phosphate 3-phosphatidyltransferase synthesizes phosphatidylglycerophosphate (PGP). Sixth, phosphatidylglycerophosphatase and protein-tyrosine phosphatase dephosphorylates PGP to form phosphatidylglycerol (PG). Last, cardiolipin synthase catalyzes the synthesis of cardiolipin by transferring a phosphatidyl group from a second CDP-diacylglycerol to PG. It requires a divalent metal cation cofactor.

References
PMID 15057822, PMID 22673903, PMID 15489334, PMID 15632090